output_orthofinder_from_ec042 (PaulineGHG/aucomana): lipoprotein posttranslational modification
Organism: an organism or community that the file does not name
3 reactions and 3 genes.

1. prolipoprotein diacylglyceryl transferase
   an L-1-phosphatidyl-sn-glycerol + a [prolipoprotein]-L-cysteine -> sn-glycerol 1-phosphate + H+ + a [prolipoprotein]-S-1,2-diacyl-sn-glyceryl-L-cysteine  (cytosol)
   Genes: ECIAI1_2936

2. lipoprotein signal peptidase
   a [prolipoprotein]-S-1,2-diacyl-sn-glyceryl-L-cysteine + H2O -> an (S-diacyl-sn-glyceryl)-L-cysteinyl-[apolipoprotein] + a lipoprotein signal peptide  (cytosol)
   Genes: ECIAI1_0028

3. apolipoprotein N-acyltransferase
   an (S-diacyl-sn-glyceryl)-L-cysteinyl-[apolipoprotein] + a phosphoglyceride -> an N-acyl-(S-diacyl-sn-glyceryl)-L-cysteinyl-[lipoprotein] + a 1-lyso-phospholipid + H+  (cytosol)
   Genes: ECIAI1_0641

Genes: ECIAI1_0028, ECIAI1_0641, ECIAI1_2936